Pathway: Methane metabolism - Escherichia coli W
KEGG pathway elw00680
Organism: Escherichia coli W (Prokaryotes > Bacteria > Enterobacteria > Escherichia)
The steps and any description are KEGG's general ones. This genome's genes are matched to them by orthology.
Class: Metabolism > Energy metabolism

Methane is metabolized principally by methanotrophs and methanogens in the global carbon cycle. Methanotrophs consume methane as the only source of carbon, while methanogens produce methane as a metabolic byproduct. Methylotrophs, which are microorganisms that can obtain energy for growth by oxidizing one-carbon compounds, such as methanol and methane, are situated between methanotrophs and methanogens. Methanogens can obtain energy for growth by converting a limited number of substrates to methane under anaerobic conditions. Three types of methanogenic pathways are known: CO2 to methane, methanol to methane, and acetate to methane. Methanogens use 2-mercaptoethanesulfonate (CoM; coenzyme M) as the terminal methyl carrier in methanogenesis and have four enzymes for CoM biosynthesis. Coenzyme B-Coenzyme M heterodisulfide reductase (Hdr), requiring for the final reaction steps of methanogenic pathway, is divided into two types: cytoplasmic HdrABC in most methanogens and membrane-bound HdrED in Methanosarcina species. In methanotrophs and methyltrophs methane is oxidized to form formaldehyde, which is at the diverging point for further oxidation to CO2 for energy source and assimilation for biosynthesis. There are three pathways that convert formaldehyde to C2 or C3 compounds: serine pathway, ribulose monophosphate pathway, and xylulose monophosphate pathway. The first two pathways are found in prokaryotes and the third is found in yeast. As a special case of methylotrophs, various amines can be used as carbon sources in trimethylamine metabolism.

Serine biosynthesis, glycerate-3P => serine (module M00020, complete in this genome)
1) 3-Phospho-D-glycerate => 3-Phosphonooxypyruvate. 3-Phospho-D-glycerate + NAD+ <=> 3-Phosphonooxypyruvate + NADH + H+ (R01513, EC 1.1.1.95). Catalysed by D-3-phosphoglycerate dehydrogenase / 2-oxoglutarate reductase: serA (ECW_m3168).
2) 3-Phosphonooxypyruvate => O-Phospho-L-serine. O-Phospho-L-serine + 2-Oxoglutarate <=> 3-Phosphonooxypyruvate + L-Glutamate (R04173, EC 2.6.1.52). Catalysed by phosphoserine aminotransferase: serC (ECW_m1017).
3) O-Phospho-L-serine => L-Serine. O-Phospho-L-serine + H2O <=> L-Serine + Orthophosphate (R00582, EC 3.1.3.3). Catalysed by phosphoserine phosphatase: serB (ECW_m4750).

Formaldehyde assimilation, xylulose monophosphate pathway (module M00344, partly present)
1) Formaldehyde => Glycerone. Reaction R01440. No gene is listed for this step.
2) Glycerone => Glycerone phosphate. Reaction R01011. No gene is listed for this step.
3) Glycerone phosphate <=> D-Fructose 1,6-bisphosphate. D-Fructose 1,6-bisphosphate <=> Glycerone phosphate + D-Glyceraldehyde 3-phosphate (R01068, EC 4.1.2.13). Catalysed by fructose-bisphosphate aldolase, class II: fbaA (ECW_m3180); fructose-bisphosphate aldolase, class I: fbaB (ECW_m2298).
4) D-Fructose 1,6-bisphosphate => D-Fructose 6-phosphate. D-Fructose 1,6-bisphosphate + H2O <=> D-Fructose 6-phosphate + Orthophosphate (R00762, EC 3.1.3.11). Catalysed by fructose-1,6-bisphosphatase II: glpX (ECW_m4277), yggF (ECW_m3190); fructose-1,6-bisphosphatase I: fbp (ECW_m4593).

Further reactions
  Glycine => L-Serine. 5,10-Methylenetetrahydrofolate + Glycine + H2O <=> Tetrahydrofolate + L-Serine (R00945, EC 2.1.2.1). Catalysed by glycine hydroxymethyltransferase: glyA (ECW_m2777).
  2-Phospho-D-glycerate <=> Phosphoenolpyruvate. 2-Phospho-D-glycerate <=> Phosphoenolpyruvate + H2O (R00658, EC 4.2.1.11). Catalysed by enolase 1/2/3: eno (ECW_m2988).
  Phosphoenolpyruvate => Oxaloacetate. Orthophosphate + Oxaloacetate <=> H2O + Phosphoenolpyruvate + CO2 (R00345, EC 4.1.1.31). Catalysed by phosphoenolpyruvate carboxylase: ppc (ECW_m4312).
  Oxaloacetate => (S)-Malate. (S)-Malate + NAD+ <=> Oxaloacetate + NADH + H+ (R00342, EC 1.1.1.37). Catalysed by malate dehydrogenase: mdh (ECW_m3503).
  Acetate <=> Acetyl phosphate. ATP + Acetate <=> ADP + Acetyl phosphate (R00315, EC 2.7.2.1). Catalysed by acetate kinase: ackA (ECW_m2485).
  Acetyl phosphate <=> Acetyl-CoA. Acetyl-CoA + Orthophosphate <=> CoA + Acetyl phosphate (R00230, EC 2.3.1.8). Catalysed by phosphate acetyltransferase: pta (ECW_m2486).
  Acetate <=> Acetyl-CoA. ATP + Acetate + CoA <=> AMP + Diphosphate + Acetyl-CoA (R00235, EC 6.2.1.1). Catalysed by acetyl-CoA synthetase: acs (ECW_m4435).
  (2R)-3-Sulfolactate => 3-Sulfopyruvate. (2R)-3-Sulfolactate + NAD+ <=> 3-Sulfopyruvate + NADH + H+ (R07136, EC 1.1.1.37). Catalysed by malate dehydrogenase: mdh.
  D-Fructose 6-phosphate => D-Fructose 1,6-bisphosphate. ATP + D-Fructose 6-phosphate <=> ADP + D-Fructose 1,6-bisphosphate (R00756, EC 2.7.1.11). Catalysed by 6-phosphofructokinase 1: pfkA (ECW_m4268); 6-phosphofructokinase 2: pfkB (ECW_m1892).
  L-Serine => 5,10-Methylenetetrahydromethanopterin. L-Serine + 5,6,7,8-Tetrahydromethanopterin <=> 5,10-Methylenetetrahydromethanopterin + Glycine + H2O (R09099, EC 2.1.2.1). Catalysed by glycine hydroxymethyltransferase: glyA.
  2-Phospho-D-glycerate <=> 3-Phospho-D-glycerate (R01518, EC 5.4.2.11, 5.4.2.12). Catalysed by 2,3-bisphosphoglycerate-dependent phosphoglycerate mutase: gpmA (ECW_m0810); 2,3-bisphosphoglycerate-independent phosphoglycerate mutase: gpmM (ECW_m3891); 2,3-bisphosphoglycerate-dependent phosphoglycerate mutase: ytjC (ECW_m4757).
  Formate => CO2. Formate + NAD+ <=> H+ + CO2 + NADH (R00519, EC 1.17.1.9). Catalysed by formate dehydrogenase major subunit: fdoG (ECW_m4203); formate dehydrogenase iron-sulfur subunit: fdoH (ECW_m4202); formate dehydrogenase subunit gamma: fdoI (ECW_m4201).
  CO2 => Formate. CO2 + Hydrogen <=> Formate (R12754, EC 1.17.98.5). Catalysed by formate dehydrogenase (hydrogenase) / hydrogen-dependent carbon dioxide reductase: fdhF (ECW_m4445).
  Pyruvate => Phosphoenolpyruvate. ATP + Pyruvate + H2O <=> AMP + Phosphoenolpyruvate + Orthophosphate (R00199, EC 2.7.9.2). Catalysed by pyruvate, water dikinase: pps (ECW_m1871).
  S-(Hydroxymethyl)glutathione => S-Formylglutathione. S-(Hydroxymethyl)glutathione + NAD+ <=> S-Formylglutathione + NADH + H+ (R06983, EC 1.1.1.284). Catalysed by S-(hydroxymethyl)glutathione dehydrogenase / alcohol dehydrogenase: frmA (ECW_m0434).
  S-Formylglutathione => Formate. S-Formylglutathione + H2O <=> Formate + Glutathione (R00527, EC 3.1.2.12). Catalysed by S-formylglutathione hydrolase: frmB (ECW_m0433), yeiG (ECW_m2355).
  Trimethylamine N-oxide => Trimethylamine. Trimethylamine + 2 Ferricytochrome c + H2O <=> Trimethylamine N-oxide + 2 Ferrocytochrome c + 2 H+ (R02560, EC 1.7.2.3). Catalysed by trimethylamine-N-oxide reductase (cytochrome c): torA (ECW_m1107); trimethylamine-N-oxide reductase (cytochrome c): torZ (ECW_m2048).

Other genes on the map
  torC (ECW_m1106): trimethylamine N-oxide (TMAO) reductase I, cytochrome c-type subunit [K03532]
  torD (ECW_m1108): chaperone involved in maturation of TorA subunit of trimethylamine N-oxide reductase system I [K03533]
  torY (ECW_m2049): TMAO reductase III (TorYZ), cytochrome c-type subunit [K07821]

Compounds on the reference map, across all species
CO2; Pyruvate; Acetyl-CoA; Acetate; Oxaloacetate; Glycine; Glyoxylate; Formate; L-Serine; Formaldehyde; Phosphoenolpyruvate; L-Tyrosine; D-Fructose 6-phosphate; Tetrahydrofolate; Glycerone phosphate; D-Glyceraldehyde 3-phosphate; Methanol; 5,10-Methylenetetrahydrofolate; (S)-Malate; Hydroxypyruvate; Glycerone; 3-Phospho-D-glycerate; D-Ribulose 5-phosphate; Methylamine; Acetyl phosphate; D-Xylulose 5-phosphate; CO; D-Glycerate; 2-Oxoadipate; D-Fructose 1,6-bisphosphate; Tyramine; Dimethylamine; Trimethylamine; Sulfoacetaldehyde; 2-Phospho-D-glycerate; Methanofuran; Coenzyme F420; Formylmethanofuran; O-Phospho-L-serine; S-Formylglutathione; N-Methyl-L-glutamate; Reduced coenzyme F420; Trimethylamine N-oxide; 5,6,7,8-Tetrahydromethanopterin; 5-Formyl-5,6,7,8-tetrahydromethanopterin; Methane; 3-Phosphonooxypyruvate; Coenzyme M; 2-(Methylthio)ethanesulfonate; 5,10-Methenyltetrahydromethanopterin; L-Malyl-CoA; 5,10-Methylenetetrahydromethanopterin; 5-Methyl-5,6,7,8-tetrahydromethanopterin; Coenzyme B; 5-Amino-6-(1-D-ribitylamino)uracil; Coenzyme M 7-mercaptoheptanoylthreonine-phosphate heterodisulfide; 3-Sulfopyruvate; D-arabino-Hex-3-ulose 6-phosphate; (2R)-O-Phospho-3-sulfolactate; (2R)-3-Sulfolactate; S-(Hydroxymethyl)glutathione; (R)-(Homo)2-citrate; 2-Oxopimelate; 2-Oxosuberate; 7-Oxoheptanoic acid; 7-Mercaptoheptanoic acid; 7-Mercaptoheptanoylthreonine; (-)-threo-Iso(homo)2-citrate; (R)-(Homo)3-citrate; (-)-threo-Iso(homo)3-citrate; 5-Methyl-H4SPT; Tetrahydrosarcinapterin; Coenzyme F420-3; Coenzyme F420-1; Coenzyme F420-0; 7,8-Didemethyl-8-hydroxy-5-deazariboflavin; (2S)-Lactyl-2-diphospho-5'-guanosine; (2S)-2-Phospholactate; cis-(Homo)2-aconitate; cis-(Homo)3-aconitate; gamma-Glutamyltyramine; (5-Formylfuran-3-yl)methyl phosphate; [5-(Aminomethyl)furan-3-yl]methyl phosphate; [5-(Aminomethyl)furan-3-yl]methyl diphosphate; (4-{4-[2-(gamma-L-Glutamylamino)ethyl]phenoxymethyl}furan-2-yl)methanamine; 5-Amino-5-(4-hydroxybenzyl)-6-(D-ribitylimino)-5,6-dihydrouracil; Dehydro coenzyme F420-0; Enolpyruvoyl-2-diphospho-5'-guanosine

Modules complete in this genome
  Serine biosynthesis, glycerate-3P => serine (M00020)

Related pathways
  Glycolysis / Gluconeogenesis; Pentose phosphate pathway; Glycine, serine and threonine metabolism; Lysine biosynthesis; Glyoxylate and dicarboxylate metabolism; Other carbon fixation pathways; Riboflavin metabolism; Folate biosynthesis; Nitrogen metabolism; Sulfur metabolism
